One subsystem of SRR9205691.asm1 (Gibbons-Lab/2021_microbiome_course_data), a genome-scale metabolic model of an organism or community that the file does not name: 16 reactions and 7 genes.
The model file names no subsystems; reactions are grouped by the subsystem or pathway that their identifiers have in BiGG, VMH, KEGG or MetaCyc, so a group may be only a fragment of its pathway.

reaction | equation | compartment | EC | gene rule | PMID
Ampicilin  transport out via proton antiport TtgABC system  cytoplasmexternal | Ampicillin [cytosol] + H+ [periplasm] -> Ampicillin [extracellular space] + H+ [cytosol] | several | - | k141_25_28 or (k141_26_45 and k141_45_71 and k141_68_119) | -
Ampicilin  transport out via proton antiport TtgABC system  periplasmexternal | Ampicillin [periplasm] + H+ [periplasm] -> Ampicillin [extracellular space] + H+ [cytosol] | several | - | k141_25_28 or (k141_26_45 and k141_45_71 and k141_68_119) | -
Chloramphenicol extrusion | Chloramphenicol [cytosol] + H+ [periplasm] -> Chloramphenicol [extracellular space] + H+ [cytosol] | several | - | k141_25_28 or (k141_26_45 and k141_45_71 and k141_68_119) | -
Chloramphenicol extrusion via ABC system | ATP [cytosol] + Chloramphenicol [cytosol] + H2O [cytosol] -> ADP [cytosol] + Chloramphenicol [extracellular space] + H+ [cytosol] + Phosphate [cytosol] | several | - | k141_24_114 | -
Formaldehyde extrusion pump | Formaldehyde [cytosol] + H+ [periplasm] -> Formaldehyde [extracellular space] + H+ [cytosol] | several | - | k141_26_47 and k141_45_71 | -
Formaldehyde extrusion  pp | Formaldehyde [cytosol] + H+ [periplasm] -> Formaldehyde [periplasm] + H+ [cytosol] | several | - | k141_50_169 | -
Indole transport out via proton antiport  cytosolexternal | H+ [periplasm] + Indole [cytosol] -> H+ [cytosol] + Indole [extracellular space] | several | - | k141_25_28 or (k141_26_45 and k141_45_71 and k141_68_119) | -
Indole transport out via proton antiport  periplasmexternal | H+ [periplasm] + Indole [periplasm] -> H+ [cytosol] + Indole [extracellular space] | several | - | k141_25_28 or (k141_26_45 and k141_45_71 and k141_68_119) | -
M xylene  transport out via proton antiport  cytosolexternal | H+ [periplasm] + M-Xylene [cytosol] -> H+ [cytosol] + M-Xylene [extracellular space] | several | - | k141_25_28 or (k141_26_45 and k141_45_71 and k141_68_119) | -
M xylene transport out via proton antiport  periplasmexternal | H+ [periplasm] + M-Xylene [periplasm] -> H+ [cytosol] + M-Xylene [extracellular space] | several | - | k141_25_28 or (k141_26_45 and k141_45_71 and k141_68_119) | -
Phenylethanol extrusiont via ABC system | ATP [cytosol] + H2O [cytosol] + Phenylethyl alcohol [cytosol] -> ADP [cytosol] + H+ [cytosol] + Phenylethyl alcohol [extracellular space] + Phosphate [cytosol] | several | - | k141_24_114 | -
P xylene  transport out via proton antiport  cytosolexternal | H+ [periplasm] + P-methyltoluene [cytosol] -> H+ [cytosol] + P-methyltoluene [extracellular space] | several | - | k141_25_28 or (k141_26_45 and k141_45_71 and k141_68_119) | -
P xylene transport out via proton antiport  periplasmexternal | H+ [periplasm] + P-methyltoluene [periplasm] -> H+ [cytosol] + P-methyltoluene [extracellular space] | several | - | k141_25_28 or (k141_26_45 and k141_45_71 and k141_68_119) | -
Toluene  transport out via proton antiport  cytosolexternal | H+ [periplasm] + Toluene [cytosol] -> H+ [cytosol] + Toluene [extracellular space] | several | - | k141_25_28 or (k141_26_45 and k141_45_71 and k141_68_119) | -
Toluene transport out via proton antiport  periplasmexternal | H+ [periplasm] + Toluene [periplasm] -> H+ [cytosol] + Toluene [extracellular space] | several | - | k141_25_28 or (k141_26_45 and k141_45_71 and k141_68_119) | -
Tetracycline transport via TtgABC  system | H+ [periplasm] + Tetracycline [cytosol] -> H+ [cytosol] + Tetracycline [extracellular space] | several | - | k141_25_28 or (k141_26_45 and k141_45_71 and k141_68_119) | -

Genes: k141_25_28, k141_26_45, k141_45_71, k141_68_119, k141_24_114, k141_26_47, k141_50_169

Subsystem: Transport, solvent extrusion